Pathway: Sphingolipid metabolism - Brachybacterium sp. GU-2
KEGG pathway brac00600
Organism: Brachybacterium sp. GU-2 (Prokaryotes > Bacteria > Actinomycetota > Brachybacterium)
Derived from the reference map by orthology, which does not show that the pathway is active here.
Class: Metabolism > Lipid metabolism

[Reactions]
* Lactosylceramide => Glucosylceramide. Lactosylceramide + H2O <=> Glucosylceramide + D-Galactose (R03355, EC 3.2.1.23). Catalysed by beta-galactosidase: RBL05_12305.
* Gangliotriaosylceramide-II3 sulfate => Lactosylceramide sulfate. Gangliotriaosylceramide-II3 sulfate + H2O <=> Lactosylceramide sulfate + N-Acetyl-D-galactosamine (R12963, EC 3.2.1.52). Catalysed by hexosaminidase: RBL05_12220.
* Globoside => alpha-D-Galactosyl-(1->4)-beta-D-galactosyl-(1->4)-beta-D-glucosyl-(1<->1)-ceramide. alpha-D-Galactosyl-(1->4)-beta-D-galactosyl-(1->4)-beta-D-glucosyl-(1<->1)-ceramide + N-Acetyl-D-galactosamine <=> Globoside + H2O (R04184, EC 3.2.1.52). Catalysed by hexosaminidase: RBL05_12220.
* N-Acetyl-D-galactosaminyl-(N-acetylneuraminyl)-D-galactosyl-D-glucosylceramide => GM3. N-Acetyl-D-galactosaminyl-(N-acetylneuraminyl)-D-galactosyl-D-glucosylceramide + H2O <=> GM3 + N-Acetyl-D-galactosamine (R04586, EC 3.2.1.52). Catalysed by hexosaminidase: RBL05_12220.
* GA2 => Lactosylceramide. GA2 + H2O <=> Lactosylceramide + N-Acetyl-D-galactosamine (R03492, EC 3.2.1.52). Catalysed by hexosaminidase: RBL05_12220.
